Glycerolipid and Glycerophospholipid Metabolism in Bacteria in Acinetobacter baylyi ADP1
Subsystem of Acinetobacter sp. ADP1 SEED model (ModelSEED/ProjectNotebooks), a genome-scale metabolic model of Acinetobacter baylyi ADP1. It holds 3 reactions and 9 genes.

1. Glycerol:NAD+ oxidoreductase (rxn00763), EC 1.1.1.1
   NAD + Glycerol <-> NADH + H+ + D-Glyceraldehyde  (cytosol)
   Genes: peg.1860 or peg.1922 or peg.3023 or peg.3263

2. D-Glyceraldehyde:NAD+ oxidoreductase (rxn01286), EC 1.2.1.3
   H2O + NAD + D-Glyceraldehyde <-> NADH + 2 H+ + Glycerate  (cytosol)
   Genes: peg.1049 or peg.1210 or peg.1395 or peg.1925

3. ATP:(R)-glycerate 3-phosphotransferase (rxn01102), EC 2.7.1.31
   ATP + Glycerate <-> ADP + 3-Phosphoglycerate  (cytosol)
   Genes: peg.2595

Genes: peg.2595, peg.1049, peg.1210, peg.1395, peg.1925, peg.1860, peg.1922, peg.3023, peg.3263